Butanoate metabolism in Finegoldia magna ATCC 29328
Subsystem of EMBL GEMs Finegoldia magna ATCC 29328, a genome-scale metabolic model of Finegoldia magna ATCC 29328. It holds 3 reactions and 1 gene.
The model file names no subsystems; reactions are grouped by the subsystem or pathway that their identifiers have in BiGG, VMH, KEGG or MetaCyc, so a group may be only a fragment of its pathway.

reaction | equation | compartment | EC | gene rule | PMID
BUTKr: Butyrate kinase | ATP + Butyrate (n-C4:0) -> ADP + Butanoyl phosphate | cytosol | 2.7.2.7 | - | -
PBUTT: Phosphate butyryltransferase | Butanoyl-CoA + Phosphate <-> CoA + Butanoyl phosphate | cytosol | 2.3.1.19 | WP_012291235.1 | -
HCO3E: HCO3 equilibration reaction | CO2 + H2O <-> H+ + Bicarbonate | cytosol | 4.2.1.1 | none (spontaneous) | -